675806.3 (emmamglass/ProbioticsAndWomensHealth): Pentose and glucuronate interconversions
Organism: Vibrio mimicus MB451
11 reactions and 12 genes.
The model file names no subsystems; reactions are grouped by the subsystem or pathway that their identifiers have in BiGG, VMH, KEGG or MetaCyc, so a group may be only a fragment of its pathway.
The model names genes by KEGG entries, such as bxe:Bxe_A0172. These are probably homologs, not this organism's own genes.

1. 2,5-dioxopentanoate:NADP+ 5-oxidoreductase (rxn00196_c), EC 1.2.1.26, 1.2.1.3
   2,5-Dioxopentanoate + H2O + NADP ⇌ NADPH + 2-Oxoglutarate + 2 H+  (cytosol)
   Genes: bxe:Bxe_A0172 or sld:T261_0279 or bme:BMEII0141

2. 3-dehydro-L-gulonate-6-phosphate carboxy-lyase (rxn04928_c), EC 4.1.1.85
   3-keto-L-gulonate-6-phosphate + H+ → L-Xylulose 5-phosphate + CO2  (cytosol)
   Genes: vcl:VCLMA_B0214

3. Ribulose Phosphate 3 Epimerase (rxn33862_c), EC 5.-.-.-, 5.1.3.1, 5.1.3.22
   L-ribulose-5-phosphate ⇌ L-Xylulose 5-phosphate  (cytosol)
   Genes: vmi:AL543_02905

4. D-glucuronate aldose-ketose-isomerase (rxn15213_c), EC 5.3.1.12
   beta-D-Glucuronic acid ⇌ D-Fructuronate  (cytosol)
   Genes: vmi:AL543_01785

5. D-Mannonate:NAD+ 5-oxidoreductase (rxn01775_c), EC 1.1.1.57
   D-Mannonate + NAD ⇌ NADH + H+ + D-Fructuronate  (cytosol)
   Genes: vmi:AL543_01790

6. D-Galacturonate aldose-ketose-isomerase (rxn15293_c), EC 5.3.1.12
   galacturonate ⇌ D-Tagaturonate  (cytosol)
   Genes: vmi:AL543_01785

7. GALU (rxn38117_c), EC 2.7.7.9
   UTP + Glucose-1-phosphate ⇌ PPi + UDP-glucose  (cytosol)
   Genes: vcs:MS6_0249

8. L-ribulose-5-phosphate 4-epimerase (rxn04082_c), EC 5.1.3.4
   L-ribulose-5-phosphate ⇌ D-Xylulose5-phosphate  (cytosol)
   Genes: vmi:AL543_02920

9. 5-Dehydro-4-deoxy-D-glucuronate ketol-isomerase (rxn03043_c), EC 5.3.1.17
   5-Dehydro-4-deoxy-D-glucuronate ⇌ 2,5-Diketo-3-deoxy-D-gluconate  (cytosol)
   Genes: vmi:AL543_05795

10. 2-Dehydro-3-deoxy-D-gluconate:NAD+ 5-oxidoreductase (rxn01124_c), EC 1.1.1.125, 1.1.1.127
   NAD + 2-keto-3-deoxygluconate ⇌ 2,5-Diketo-3-deoxy-D-gluconate + NADH + H+  (cytosol)
   Genes: vmi:AL543_05775

11. D-mannonate hydro-lyase (rxn03885_c), EC 4.2.1.8
   D-Mannonate → H2O + 2-keto-3-deoxygluconate  (cytosol)
   Genes: vmi:AL543_01815

Genes: bxe:Bxe_A0172, sld:T261_0279, bme:BMEII0141, vcl:VCLMA_B0214, vmi:AL543_01785, vcs:MS6_0249, vmi:AL543_05775, vmi:AL543_02920, vmi:AL543_05795, vmi:AL543_01790, vmi:AL543_02905, vmi:AL543_01815